filtered-Reactions.tbl (DriesClose/Validation-PaRMMoSaHN): ceramide degradation by alpha-oxidation
Organism: an organism or community that the file does not name
22 reactions and 2 genes.

- H2O + NADP + 2,5-Dioxopentanoate ⇌ 2 H+ + 2-Oxoglutarate + NADPH in the cytosol. 2,5-dioxopentanoate:NADP+ 5-oxidoreductase (EC 1.2.1.3, 1.1.1.70), encoded by BCPNCO_18690 or BCPNCO_19415.
- H2O + NAD + Acetaldehyde → 2 H+ + NADH + Acetate in the cytosol. Acetaldehyde:NAD+ oxidoreductase (EC 1.2.1.3, 1.1.1.70), encoded by BCPNCO_18690 or BCPNCO_19415.
- 2 H+ + NADH + beta-Alanine ⇌ H2O + NAD + 3-Aminopropanal in the cytosol. 3-aminopropanal:NAD+ oxidoreductase (EC 1.2.1.3, 1.1.1.70), encoded by BCPNCO_18690 or BCPNCO_19415.
- H2O + NAD + D-Glyceraldehyde → 2 H+ + NADH + Glycerate in the cytosol. D-Glyceraldehyde:NAD+ oxidoreductase (EC 1.2.1.3, 1.1.1.70), encoded by BCPNCO_18690 or BCPNCO_19415.
- H2O + NADP + 4-Aminobutanal → 2 H+ + NADPH + GABA in the cytosol. 4-Aminobutyraldehyde:NAD+ oxidoreductase (EC 1.2.1.3, 1.1.1.70), encoded by BCPNCO_18690 or BCPNCO_19415.
- H2O + NAD + 4-Aminobutanal → 2 H+ + NADH + GABA in the cytosol. 4-aminobutanal:NAD+ 1-oxidoreductase (EC 1.2.1.3, 1.1.1.70), encoded by BCPNCO_18690 or BCPNCO_19415.
- H2O + NAD + Indoleacetaldehyde ⇌ 2 H+ + NADH + Indoleacetate in the cytosol. Indole-3-acetaldehyde:NAD+ oxidoreductase (EC 1.2.1.3, 1.1.1.70), encoded by BCPNCO_18690 or BCPNCO_19415.
- H2O + NAD + 2-Propyn-1-al ⇌ 2 H+ + NADH + Propynoate in the cytosol. 2-Propyn-1-al:NAD+ oxidoreductase (EC 1.2.1.3, 1.1.1.70), encoded by BCPNCO_18690 or BCPNCO_19415.
- 2 H2O + NAD + Glucurone → 3 H+ + NADH + D-Glucarate in the cytosol. D-Glucuronolactone:NAD+ oxidoreductase (EC 1.2.1.3, 1.1.1.70), encoded by BCPNCO_18690 or BCPNCO_19415.
- H2O + NAD + 4-Trimethylammoniobutanal ⇌ 2 H+ + NADH + gamma-butyrobetaine in the cytosol. 4-Trimethylammoniobutanal:NAD+ 1-oxidoreductase (EC 1.2.1.3, 1.1.1.70), encoded by BCPNCO_18690 or BCPNCO_19415.
- H2O + NAD + Protocatechuatealdehyde ⇌ 2 H+ + NADH + Homoprotocatechuate in the cytosol. 3,4-Dihydroxyphenylacetaldehyde:NAD+ oxidoreductase (EC 1.2.1.3, 1.1.1.70), encoded by BCPNCO_18690 or BCPNCO_19415.
- H2O + NAD + 3-Oxo-2-methylpropanoate ⇌ 2 H+ + NADH + Methylmalonate in the cytosol. (S)-Methylmalonate semialdehyde:NAD+ oxidoreductase (EC 1.2.1.3, 1.1.1.70), encoded by BCPNCO_18690 or BCPNCO_19415.
- H2O + NAD + Imidazole acetaldehyde ⇌ 2 H+ + NADH + 4-Imidazoleacetate in the cytosol. Imidazole acetaldehyde:NAD+ oxidoreductase (EC 1.2.1.3, 1.1.1.70), encoded by BCPNCO_18690 or BCPNCO_19415.
- H2O + NAD + 3alpha,7alpha-Dihydroxy-5beta-cholestan-26-al ⇌ 2 H+ + NADH + 3alpha,7alpha-Dihydroxy-5beta-cholestanate in the cytosol. 3alpha,7alpha-Dihydroxy-5beta-cholestan-26-al:NAD+ oxidoreductase (EC 1.2.1.3, 1.1.1.70), encoded by BCPNCO_18690 or BCPNCO_19415.
- H2O + NAD + 3,4-Dihydroxymandelaldehyde ⇌ 2 H+ + NADH + Dihydroxymandelic acid in the cytosol. 3,4-Dihydroxymandelaldehyde:NAD+ oxidoreductase (EC 1.2.1.3, 1.1.1.70), encoded by BCPNCO_18690 or BCPNCO_19415.
- H2O + NAD + 3-Methoxy-4-hydroxyphenylglycolaldehyde ⇌ 2 H+ + NADH + Vanillylmandelic acid in the cytosol. 3-Methoxy-4-hydroxyphenylglycolaldehyde:NAD+ oxidoreductase (EC 1.2.1.3, 1.1.1.70), encoded by BCPNCO_18690 or BCPNCO_19415.
- H2O + NAD + 5-Hydroxyindoleacetaldehyde ⇌ 2 H+ + NADH + 5-Hydroxyindoleacetate in the cytosol. 5-Hydroxyindoleacetaldehyde:NAD+ oxidoreductase (EC 1.2.1.3, 1.1.1.70), encoded by BCPNCO_18690 or BCPNCO_19415.
- H2O + NAD + N4-Acetylaminobutanal ⇌ 2 H+ + NADH + 4-Acetamidobutanoate in the cytosol. N4-Acetylaminobutanal:NAD+ oxidoreductase (EC 1.2.1.3, 1.1.1.70), encoded by BCPNCO_18690 or BCPNCO_19415.
- H2O + NAD + 2-Chloroethanal ⇌ 2 H+ + NADH + Chloroacetic acid in the cytosol. Chloroacetaldehyde:NAD+ oxidoreductase (EC 1.2.1.3, 1.1.1.70), encoded by BCPNCO_18690 or BCPNCO_19415.
- H2O + NAD + Perillaldehyde ⇌ 2 H+ + NADH + Perillic acid in the cytosol. Aldehyde:NAD+ oxidoreductase (EC 1.2.1.3, 1.1.1.70), encoded by BCPNCO_18690 or BCPNCO_19415.
- H2O + NAD + octanal ⇌ 2 H+ + NADH + octanoate in the cytosol. 1-octanal dehydrogenase (NAD+) (EC 1.2.1.3, 1.1.1.70), encoded by BCPNCO_18690 or BCPNCO_19415.
- H2O + NAD + 3-Butyn-1-al ⇌ 2 H+ + NADH + 3-Butynoate in the cytosol. 3-Butyn-1-al:NAD+ oxidoreductase (EC 1.2.1.3, 1.1.1.70), encoded by BCPNCO_18690 or BCPNCO_19415.

Genes: BCPNCO_18690, BCPNCO_19415